mixed acid fermentation in Clostridium sp.
Subsystem of Generated by homology with MetaCyc database (JunGeng/Microbiota-D3), a genome-scale metabolic model of Clostridium sp.. It holds 8 reactions and 9 genes.

1. fumarase;fumarate hydratase;fumarase C;fumarase A;fumarase B, EC 4.2.1.2
   (S)-malate <=> fumarate + H2O  (system)
   Genes: WP_044945526.1
   Rhea 12463; KEGG R01082

2. citrate synthase, EC 2.3.3.16, 2.3.3.1
   acetyl-CoA + oxaloacetate + H2O => citrate + coenzyme A + H+  (system)
   Genes: WP_008402756.1 or WP_119962654.1
   Rhea 16846; KEGG R00351

3. acetate kinase, EC 2.7.2.1
   acetate + ATP <=> acetyl phosphate + ADP  (system)
   Genes: WP_008400892.1
   Rhea 11355; KEGG R00315

4. phosphate acetyltransferase;phosphotransacetylase, EC 2.3.1.8
   acetyl-CoA + phosphate <=> acetyl phosphate + coenzyme A  (system)
   Genes: WP_008401728.1
   Rhea 19524; KEGG R00230

5. isocitrate dehydrogenase;NADP-dependent isocitrate dehydrogenase;NADP+-dependent isocitrate dehydrogenase, EC 1.1.1.42
   NADP+ + D-threo-isocitrate <=> 2-oxoglutarate + CO2 + NADPH  (system)
   Genes: WP_008401383.1
   Rhea 19632; KEGG R00267

6. pyruvate formate-lyase;pyruvate formate lyase, EC 2.3.1.54
   acetyl-CoA + formate <=> coenzyme A + pyruvate  (system)
   Genes: WP_008401906.1
   Rhea 11847; KEGG R00212

7. D-lactate dehydrogenase, EC 1.1.1.28
   NADH + H+ + pyruvate => (R)-lactate + NAD+  (system)
   Genes: WP_008402164.1
   Rhea 16371; KEGG R00704

8. pyruvate kinase, EC 2.7.1.40
   ADP + phosphoenolpyruvate + H+ => ATP + pyruvate  (system)
   Genes: WP_008400269.1
   Rhea 18157; KEGG R00200